SRR9220335.asm1 (Gibbons-Lab/2021_microbiome_course_data): Glycerophospholipid metabolism
Organism: an organism or community that the file does not name
162 reactions and 29 genes.
The model file names no subsystems; reactions are grouped by the subsystem or pathway that their identifiers have in BiGG, VMH, KEGG or MetaCyc, so a group may be only a fragment of its pathway.

reaction | equation | compartment | EC | gene rule | PMID
2 acyl acyl carrier protein glycerophospho glycerol acyltransferase  n C160 | 2-Acyl-sn-glycero-3-phosphoglycerol (n-C16:1) + Cis-hexadec-9-enoyl-[acyl-carrier protein] (n-C16:1) -> Acyl carrier protein + Phosphatidylglycerol (dihexadec-9-enoyl, n-C16:1) | cytosol | - | k141_292_32 | -
2 acyl acyl carrier protein glycerophospho glycerol acyltransferase  n C160 | 2-Acyl-sn-glycero-3-phosphoethanolamine (n-C16:1) + Cis-hexadec-9-enoyl-[acyl-carrier protein] (n-C16:1) -> Acyl carrier protein + Phosphatidylethanolamine (dihexadec-9enoyl, n-C16:1) | cytosol | - | k141_292_32 | -
2-acyl-glycerophospho-ethanolamine acyltransferase (n-C14:0) | 2-Acyl-sn-glycero-3-phosphoethanolamine (n-C14:0) + ATP + Tetradecanoate (n-C14:0) -> AMP + Phosphatidylethanolamine (ditetradecanoyl, n-C14:0) + Diphosphate | cytosol | - | k141_292_31 | -
2-acyl-glycerophospho-ethanolamine acyltransferase (n-C16:0) | 2-Acyl-sn-glycero-3-phosphoethanolamine (n-C16:0) + ATP + Hexadecanoate (n-C16:0) -> AMP + Phosphatidylethanolamine (dihexadecanoyl, n-C16:0) + Diphosphate | cytosol | 2.3.1.40 | k141_292_31 | -
2-acyl-glycerophospho-ethanolamine acyltransferase (n-C18:0) | 2-Acyl-sn-glycero-3-phosphoethanolamine (n-C18:0) + ATP + Octadecanoate (n-C18:0) -> AMP + Phosphatidylethanolamine (dioctadecanoyl, n-C18:0) + Diphosphate | cytosol | 2.3.1.40 | k141_292_31 | -
2-acyl-glycerophospho-ethanolamine acyltransferase (n-C18:1) | 2-Acyl-sn-glycero-3-phosphoethanolamine (n-C18:1) + ATP + Octadecenoate (n-C18:1) -> AMP + Phosphatidylethanolamine (dioctadec-11-enoyl, n-C18:1) + Diphosphate | cytosol | - | k141_292_31 | -
2-acyl-glycerophospho-glycerol acyltransferase (n-C14:0) | 2-Acyl-sn-glycero-3-phosphoglycerol (n-C14:0) + ATP + Tetradecanoate (n-C14:0) -> AMP + Phosphatidylglycerol (ditetradecanoyl, n-C14:0) + Diphosphate | cytosol | - | k141_292_31 | -
2-acyl-glycerophospho-glycerol acyltransferase (n-C16:0) | 2-Acyl-sn-glycero-3-phosphoglycerol (n-C16:0) + ATP + Hexadecanoate (n-C16:0) -> AMP + Phosphatidylglycerol (dihexadecanoyl, n-C16:0) + Diphosphate | cytosol | - | k141_292_31 | -
2-acyl-glycerophospho-glycerol acyltransferase (n-C18:0) | 2-Acyl-sn-glycero-3-phosphoglycerol (n-C18:0) + ATP + Octadecanoate (n-C18:0) -> AMP + Phosphatidylglycerol (dioctadecanoyl, n-C18:0) + Diphosphate | cytosol | - | k141_292_31 | -
2-acyl-glycerophospho-glycerol acyltransferase (n-C18:1) | 2-Acyl-sn-glycero-3-phosphoglycerol (n-C18:1) + ATP + Octadecenoate (n-C18:1) -> AMP + Phosphatidylglycerol (dioctadec-11-enoyl, n-C18:1) + Diphosphate | cytosol | - | k141_292_31 | -
Acyl-(acyl carrier protein):phosphate acyltransferase (C12:0) | Dodecanoyl-ACP (n-C12:0ACP) + H+ + Phosphate -> Acyl carrier protein + Dodecanoly-phosphate (n-C12:0) | cytosol | - | k141_254_71 or (k141_254_67 and k141_254_71) | -
Acyl-phosphate:glycerol-3-phosphate acyltransferase (C12:0) | Dodecanoly-phosphate (n-C12:0) + Glycerol 3-phosphate -> 1-dodecanoyl-sn-glycerol 3-phosphate + H+ + Phosphate | cytosol | - | k141_324_9 | -
1-tetradecanoyl-sn-glycerol 3-phosphate O-acyltransferase (n-C12:0) | 1-dodecanoyl-sn-glycerol 3-phosphate + Dodecanoyl-ACP (n-C12:0ACP) -> Acyl carrier protein + 1,2-didodecanoyl-sn-glycerol 3-phosphate | cytosol | 2.3.1.51 | k141_324_50 | -
CDP-diacylglycerol synthetase (n-C12:0) | CTP + H+ + 1,2-didodecanoyl-sn-glycerol 3-phosphate -> CDP-1,2-didodecanoylglycerol + Diphosphate | cytosol | 2.7.7.41 | k141_325_40 or k141_328_6 | -
CDP-Diacylglycerol pyrophostatase (n-C12:0) | CDP-1,2-didodecanoylglycerol + H2O -> CMP + 2 H+ + 1,2-didodecanoyl-sn-glycerol 3-phosphate | cytosol | 3.6.1.26 | k141_122_50 | -
Phosphatidate phosphatase (n-C12:0) | H2O + 1,2-didodecanoyl-sn-glycerol 3-phosphate -> 1,2-Diacyl-sn-glycerol (didodecanoyl, n-C12:0) + Phosphate | cytosol | - | k141_185_29 | -
Diacylglycerol kinase (n-C12:0) | 1,2-Diacyl-sn-glycerol (didodecanoyl, n-C12:0) + ATP -> ADP + H+ + 1,2-didodecanoyl-sn-glycerol 3-phosphate | cytosol | - | k141_117_21 | -
Phosphatidylglycerol synthase (n-C12:0) | CDP-1,2-didodecanoylglycerol + Glycerol 3-phosphate -> CMP + H+ + Phosphatidylglycerophosphate (didodecanoyl, n-C12:0) | cytosol | 2.7.8.5 | k141_169_57 | -
Phosphatidylglycerol phosphate phosphatase (n-C14:0) | H2O + Phosphatidylglycerophosphate (didodecanoyl, n-C12:0) -> Phosphatidylglycerol (didodecanoyl, n-C12:0) + Phosphate | cytosol | 3.1.3.27 | k141_185_29 or k141_66_77 | -
Phosphatidylserine syntase (n-C12:0) | CDP-1,2-didodecanoylglycerol + L-Serine -> CMP + H+ + Phosphatidylserine (didodecanoyl, n-C12:0) | cytosol | 2.7.8.8 | k141_22_3 | -
Phosphatidylserine decarboxylase (n-C12:0) | H+ + Phosphatidylserine (didodecanoyl, n-C12:0) -> CO2 + Phosphatidylethanolamine (didodecanoyl, n-C12:0) | cytosol | 4.1.1.65 | k141_61_27 | -
Acylphosphatase (C12:0) | Dodecanoly-phosphate (n-C12:0) + H2O -> Dodecanoate (n-C12:0) + 2 H+ + Phosphate | cytosol | - | k141_130_30 | -
2-acyl-glycerophospho-ethanolamine acyltransferase (n-C12:0) | 2-Acyl-sn-glycero-3-phosphoethanolamine (n-C12:0) + ATP + Dodecanoate (n-C12:0) -> AMP + Phosphatidylethanolamine (didodecanoyl, n-C12:0) + Diphosphate | cytosol | - | k141_292_31 | -
2-acyl-glycerophospho-glycerol acyltransferase (n-C12:0) | 2-Acyl-sn-glycero-3-phosphoglycerol (n-C12:0) + ATP + Dodecanoate (n-C12:0) -> AMP + Phosphatidylglycerol (didodecanoyl, n-C12:0) + Diphosphate | cytosol | - | k141_292_31 | -
Acyl-(acyl carrier protein):phosphate acyltransferase (C14:1) | H+ + Phosphate + Cis-tetradec-7-enoyl-[acyl-carrier protein] (n-C14:1) -> Acyl carrier protein + Tetradecanoyl-phosphate (n-C14:1) | cytosol | - | k141_254_71 or (k141_254_67 and k141_254_71) | -
Acyl-phosphate:glycerol-3-phosphate acyltransferase (C14:1) | Glycerol 3-phosphate + Tetradecanoyl-phosphate (n-C14:1) -> 1-tetradec-7-enoyl-sn-glycerol 3-phosphate + H+ + Phosphate | cytosol | - | k141_324_9 | -
1-tetradec-7-enoyl-sn-glycerol 3-phosphate O-acyltransferase (n-C14:1) | 1-tetradec-7-enoyl-sn-glycerol 3-phosphate + Cis-tetradec-7-enoyl-[acyl-carrier protein] (n-C14:1) -> Acyl carrier protein + 1,2-ditetradec-7-enoyl-sn-glycerol 3-phosphate | cytosol | 2.3.1.51 | k141_324_50 | -
CDP-diacylglycerol synthetase (n-C14:1) | CTP + H+ + 1,2-ditetradec-7-enoyl-sn-glycerol 3-phosphate -> CDP-1,2-ditetradec-7-enoylglycerol + Diphosphate | cytosol | 2.7.7.41 | k141_325_40 or k141_328_6 | -
CDP-Diacylglycerol pyrophostatase (n-C14:1) | CDP-1,2-ditetradec-7-enoylglycerol + H2O -> CMP + 2 H+ + 1,2-ditetradec-7-enoyl-sn-glycerol 3-phosphate | cytosol | 3.6.1.26 | k141_122_50 | -
Phosphatidate phosphatase (n-C14:1) | H2O + 1,2-ditetradec-7-enoyl-sn-glycerol 3-phosphate -> 1,2-Diacyl-sn-glycerol (ditetradec-7-enoyl, n-C14:1) + Phosphate | cytosol | - | k141_185_29 | -
Diacylglycerol kinase (n-C14:1) | 1,2-Diacyl-sn-glycerol (ditetradec-7-enoyl, n-C14:1) + ATP -> ADP + H+ + 1,2-ditetradec-7-enoyl-sn-glycerol 3-phosphate | cytosol | - | k141_117_21 | -
Phosphatidylglycerol synthase (n-C14:1) | CDP-1,2-ditetradec-7-enoylglycerol + Glycerol 3-phosphate -> CMP + H+ + Phosphatidylglycerophosphate (ditetradec-7-enoyl, n-C14:1) | cytosol | - | k141_169_57 | -
Phosphatidylglycerol phosphate phosphatase (n-C14:1) | H2O + Phosphatidylglycerophosphate (ditetradec-7-enoyl, n-C14:1) -> Phosphatidylglycerol (ditetradec-7-enoyl, n-C14:1) + Phosphate | cytosol | - | k141_185_29 or k141_66_77 | -
Phosphatidylserine syntase (n-C14:1) | CDP-1,2-ditetradec-7-enoylglycerol + L-Serine -> CMP + H+ + Phosphatidylserine (ditetradec-7-enoyl, n-C14:1) | cytosol | - | k141_22_3 | -
Phosphatidylserine decarboxylase (n-C14:1) | H+ + Phosphatidylserine (ditetradec-7-enoyl, n-C14:1) -> CO2 + Phosphatidylethanolamine (ditetradec-7-enoyl, n-C14:1) | cytosol | - | k141_61_27 | -
Acylphosphatase (C14:1) | H2O + Tetradecanoyl-phosphate (n-C14:1) -> 2 H+ + Phosphate + Tetradecenoate (n-C14:1) | cytosol | - | k141_130_30 | -
2-acyl-glycerophospho-ethanolamine acyltransferase (n-C14:1) | 2-Acyl-sn-glycero-3-phosphoethanolamine (n-C14:1) + ATP + Tetradecenoate (n-C14:1) -> AMP + Phosphatidylethanolamine (ditetradec-7-enoyl, n-C14:1) + Diphosphate | cytosol | - | k141_292_31 | -
2-acyl-glycerophospho-glycerol acyltransferase (n-C14:1) | 2-Acyl-sn-glycero-3-phosphoglycerol (n-C14:1) + ATP + Tetradecenoate (n-C14:1) -> AMP + Phosphatidylglycerol (ditetradec-7-enoyl, n-C14:1) + Diphosphate | cytosol | - | k141_292_31 | -
Acyl-(acyl carrier protein):phosphate acyltransferase (C16:1) | H+ + Cis-hexadec-9-enoyl-[acyl-carrier protein] (n-C16:1) + Phosphate -> Acyl carrier protein + Hexadecanoyl-phosphate (n-C16:1) | cytosol | - | k141_254_71 or (k141_254_67 and k141_254_71) | -
Acyl-phosphate:glycerol-3-phosphate acyltransferase (C16:1) | Glycerol 3-phosphate + Hexadecanoyl-phosphate (n-C16:1) -> 1-hexadec-9-enoyl-sn-glycerol 3-phosphate + H+ + Phosphate | cytosol | - | k141_324_9 | -
1-hexadec-7-enoyl-sn-glycerol 3-phosphate O-acyltransferase (n-C16:1) | 1-hexadec-9-enoyl-sn-glycerol 3-phosphate + Cis-hexadec-9-enoyl-[acyl-carrier protein] (n-C16:1) -> Acyl carrier protein + 1,2-dihexadec-9-enoyl-sn-glycerol 3-phosphate | cytosol | 2.3.1.51 | k141_324_50 | -
CDP-diacylglycerol synthetase (n-C16:1) | CTP + H+ + 1,2-dihexadec-9-enoyl-sn-glycerol 3-phosphate -> CDP-1,2-dihexadec-9-enoylglycerol + Diphosphate | cytosol | 2.7.7.41 | k141_325_40 or k141_328_6 | -
CDP-Diacylglycerol pyrophostatase (n-C16:1) | CDP-1,2-dihexadec-9-enoylglycerol + H2O -> CMP + 2 H+ + 1,2-dihexadec-9-enoyl-sn-glycerol 3-phosphate | cytosol | 3.6.1.26 | k141_122_50 | -
Phosphatidate phosphatase (n-C16:1) | H2O + 1,2-dihexadec-9-enoyl-sn-glycerol 3-phosphate -> 1,2-Diacyl-sn-glycerol (dihexadec-9-enoyl, n-C16:1) + Phosphate | cytosol | - | k141_185_29 | -
Diacylglycerol kinase (n-C16:1) | 1,2-Diacyl-sn-glycerol (dihexadec-9-enoyl, n-C16:1) + ATP -> ADP + H+ + 1,2-dihexadec-9-enoyl-sn-glycerol 3-phosphate | cytosol | - | k141_117_21 | -
Phosphatidylglycerol synthase (n-C16:1) | CDP-1,2-dihexadec-9-enoylglycerol + Glycerol 3-phosphate -> CMP + H+ + Phosphatidylglycerophosphate (dihexadec-9-enoyl, n-C16:1) | cytosol | 2.7.8.5 | k141_169_57 | -
Phosphatidylglycerol phosphate phosphatase (n-C16:1) | H2O + Phosphatidylglycerophosphate (dihexadec-9-enoyl, n-C16:1) -> Phosphatidylglycerol (dihexadec-9-enoyl, n-C16:1) + Phosphate | cytosol | 3.1.3.27 | k141_185_29 or k141_66_77 | -
Phosphatidylserine syntase (n-C16:1) | CDP-1,2-dihexadec-9-enoylglycerol + L-Serine -> CMP + H+ + Phosphatidylserine (dihexadec-9-enoyl, n-C16:1) | cytosol | 2.7.8.8 | k141_22_3 | -
Phosphatidylserine decarboxylase (n-C16:1) | H+ + Phosphatidylserine (dihexadec-9-enoyl, n-C16:1) -> CO2 + Phosphatidylethanolamine (dihexadec-9enoyl, n-C16:1) | cytosol | 4.1.1.65 | k141_61_27 | -
Acylphosphatase (C16:1) | H2O + Hexadecanoyl-phosphate (n-C16:1) -> 2 H+ + Hexadecenoate (n-C16:1) + Phosphate | cytosol | - | k141_130_30 | -
2-acyl-glycerophospho-ethanolamine acyltransferase (n-C16:1) | 2-Acyl-sn-glycero-3-phosphoethanolamine (n-C16:1) + ATP + Hexadecenoate (n-C16:1) -> AMP + Phosphatidylethanolamine (dihexadec-9enoyl, n-C16:1) + Diphosphate | cytosol | - | k141_292_31 | -
2-acyl-glycerophospho-glycerol acyltransferase (n-C16:1) | 2-Acyl-sn-glycero-3-phosphoglycerol (n-C16:1) + ATP + Hexadecenoate (n-C16:1) -> AMP + Phosphatidylglycerol (dihexadec-9-enoyl, n-C16:1) + Diphosphate | cytosol | - | k141_292_31 | -
Aldose reductase (acetol) | Acetol cytosol + H+ + Nicotinamide adenine dinucleotide - reduced -> (R)-Propane-1,2-diol + Nicotinamide adenine dinucleotide | cytosol | - | k141_122_84 | -
Glycerophosphodiester phosphodiesterase (Glycerophosphocholine) | Sn-Glycero-3-phosphocholine + H2O -> Choline + Glycerol 3-phosphate + H+ | cytosol | 3.1.4.2, 3.1.4.46 | k141_180_110 or k141_301_11 | -
Glycerol-3-phosphate acyltransferase (C12:0) | Dodecanoyl-ACP (n-C12:0ACP) + Glycerol 3-phosphate -> 1-dodecanoyl-sn-glycerol 3-phosphate + Acyl carrier protein | cytosol | 2.3.1.15 | k141_117_22 or k141_254_71 or (k141_117_22 and k141_254_67) | -
Glycerol-3-phosphate acyltransferase (C14:1) | Glycerol 3-phosphate + Cis-tetradec-7-enoyl-[acyl-carrier protein] (n-C14:1) -> 1-tetradec-7-enoyl-sn-glycerol 3-phosphate + Acyl carrier protein | cytosol | 2.3.1.15 | k141_117_22 or (k141_117_22 and k141_254_67) | -
Glycerol-3-phosphate acyltransferase (C16:1) | Glycerol 3-phosphate + Cis-hexadec-9-enoyl-[acyl-carrier protein] (n-C16:1) -> 1-hexadec-9-enoyl-sn-glycerol 3-phosphate + Acyl carrier protein | cytosol | 2.3.1.15 | k141_117_22 or k141_254_71 or (k141_117_22 and k141_254_67) | -
Glycerol 3 phosphate dehydrogenase  NAD | Dihydroxyacetone phosphate + H+ + Nicotinamide adenine dinucleotide - reduced <-> Glycerol 3-phosphate + Nicotinamide adenine dinucleotide | cytosol | 1.1.1.8, 1.1.1.94 | k141_104_79 | -
Glycerol 3 phosphate dehydrogenase  menaquinone 7 | Glycerol 3-phosphate + Menaquinone 7 -> Dihydroxyacetone phosphate + Menaquinol 7 | cytosol | - | k141_180_85 | -
Phosphatidylglycerol synthase (n-C14:0) | CDP-1,2-ditetradecanoylglycerol + Glycerol 3-phosphate -> CMP + H+ + Phosphatidylglycerophosphate (ditetradecanoyl, n-C14:0) | cytosol | - | k141_169_57 | -
Phosphatidylglycerol phosphate phosphatase (n-C14:0) | H2O + Phosphatidylglycerophosphate (ditetradecanoyl, n-C14:0) -> Phosphatidylglycerol (ditetradecanoyl, n-C14:0) + Phosphate | cytosol | - | k141_185_29 or k141_66_77 | -
Phosphatidylglycerol synthase (n-C16:0) | CDP-1,2-dihexadecanoylglycerol + Glycerol 3-phosphate -> CMP + H+ + Phosphatidylglycerophosphate (dihexadecanoyl, n-C16:0) | cytosol | 2.7.8.5 | k141_169_57 | -
Phosphatidylglycerol phosphate phosphatase (n-C16:0) | H2O + Phosphatidylglycerophosphate (dihexadecanoyl, n-C16:0) -> Phosphatidylglycerol (dihexadecanoyl, n-C16:0) + Phosphate | cytosol | 3.1.3.27 | k141_185_29 or k141_66_77 | -
Phosphatidylglycerol synthase (n-C18:0) | CDP-1,2-dioctadecanoylglycerol + Glycerol 3-phosphate -> CMP + H+ + Phosphatidylglycerophosphate (dioctadecanoyl, n-C18:0) | cytosol | 2.7.8.5 | k141_169_57 | -
Phosphatidylglycerol phosphate phosphatase (n-C18:0) | H2O + Phosphatidylglycerophosphate (dioctadecanoyl, n-C18:0) -> Phosphatidylglycerol (dioctadecanoyl, n-C18:0) + Phosphate | cytosol | 3.1.3.27 | k141_185_29 or k141_66_77 | -
Phosphatidylglycerol synthase (n-C18:1) | CDP-1,2-dioctadec-11-enoylglycerol + Glycerol 3-phosphate -> CMP + H+ + Phosphatidylglycerophosphate (dioctadec-11-enoyl, n-C18:1) | cytosol | 2.7.8.5 | k141_169_57 | -
Phosphatidylglycerol phosphate phosphatase (n-C18:1) | H2O + Phosphatidylglycerophosphate (dioctadec-11-enoyl, n-C18:1) -> Phosphatidylglycerol (dioctadec-11-enoyl, n-C18:1) + Phosphate | cytosol | 3.1.3.27 | k141_185_29 or k141_66_77 | -
Glycerophosphodiester phosphodiesterase (Glycerophosphocholine) | Sn-Glycero-3-phosphocholine + H2O -> Choline + Glycerol 3-phosphate + H+ | periplasm | 3.1.4.2, 3.1.4.46 | k141_301_11 | -
Glycerophosphodiester phosphodiesterase (Glycerophosphoserine) | Glycerophosphoserine + H2O -> Glycerol 3-phosphate + H+ + L-Serine | cytosol | 3.1.4.46 | k141_180_110 or k141_301_11 | -
Glycerophosphodiester phosphodiesterase (Glycerophosphoserine) | Glycerophosphoserine + H2O -> Glycerol 3-phosphate + H+ + L-Serine | periplasm | 3.1.4.46 | k141_301_11 | -
Glycerophosphodiester phosphodiesterase (Glycerophosphoinositol) | Sn-Glycero-3-phospho-1-inositol + H2O -> Glycerol 3-phosphate + H+ + Myo-Inositol | cytosol | 3.1.4.44 | k141_180_110 or k141_301_11 | -
Glycerophosphodiester phosphodiesterase (Glycerophosphoinositol) | Sn-Glycero-3-phospho-1-inositol + H2O -> Glycerol 3-phosphate + H+ + Myo-Inositol | periplasm | 3.1.4.44 | k141_301_11 | -
Lysophospholipase L2 (2-acylglycerophosphotidate, n-C12:0) | 2-dodecanoyl-sn-glycerol 3-phosphate + H2O -> Dodecanoate (n-C12:0) + Glycerol 3-phosphate + 2 H+ | cytosol | 3.1.1.5 | k141_196_7 | -
Lysophospholipase L2 (2-acylglycerophosphotidate, n-C14:1) | 2-tetradec-7-enoyl-sn-glycerol 3-phosphate + H2O -> Glycerol 3-phosphate + 2 H+ + Tetradecenoate (n-C14:1) | cytosol | 3.1.1.5 | k141_196_7 | -
Lysophospholipase L2 (2-acylglycerophosphotidate, n-C16:1) | 2-hexadec-9-enoyl-sn-glycerol 3-phosphate + H2O -> Glycerol 3-phosphate + 2 H+ + Hexadecenoate (n-C16:1) | cytosol | - | k141_196_7 | -
Lysophospholipase L2 (2-acylglycerophosphoethanolamine, n-C12:0) | 2-Acyl-sn-glycero-3-phosphoethanolamine (n-C12:0) + H2O -> Dodecanoate (n-C12:0) + Sn-Glycero-3-phosphoethanolamine + H+ | cytosol | - | k141_196_7 | -
Glycerophosphodiester phosphodiesterase (Glycerophosphoethanolamine) | Sn-Glycero-3-phosphoethanolamine + H2O -> Ethanolamine + Glycerol 3-phosphate + H+ | cytosol | 3.1.4.2, 3.1.4.46 | k141_180_110 or k141_301_11 | -
Lysophospholipase L2 (2-acylglycerophosphoethanolamine, n-C14:1) | 2-Acyl-sn-glycero-3-phosphoethanolamine (n-C14:1) + H2O -> Sn-Glycero-3-phosphoethanolamine + H+ + Tetradecenoate (n-C14:1) | cytosol | - | k141_196_7 | -
Lysophospholipase L2 (2-acylglycerophosphoethanolamine, n-C16:1) | 2-Acyl-sn-glycero-3-phosphoethanolamine (n-C16:1) + H2O -> Sn-Glycero-3-phosphoethanolamine + H+ + Hexadecenoate (n-C16:1) | cytosol | - | k141_196_7 | -
Lysophospholipase L2 (2-acylglycerophosphoglycerol, n-C12:0) | 2-Acyl-sn-glycero-3-phosphoglycerol (n-C12:0) + H2O -> Dodecanoate (n-C12:0) + Glycerophosphoglycerol + H+ | cytosol | - | k141_196_7 | -
Glycerophosphodiester phosphodiesterase (Glycerophosphoglycerol) | Glycerophosphoglycerol + H2O -> Glycerol 3-phosphate + Glycerol + H+ | cytosol | 3.1.4.46 | k141_180_110 or k141_301_11 | -
Lysophospholipase L2 (2-acylglycerophosphoglycerol, n-C14:1) | 2-Acyl-sn-glycero-3-phosphoglycerol (n-C14:1) + H2O -> Glycerophosphoglycerol + H+ + Tetradecenoate (n-C14:1) | cytosol | - | k141_196_7 | -
Lysophospholipase L2 (2-acylglycerophosphoglycerol, n-C16:1) | 2-Acyl-sn-glycero-3-phosphoglycerol (n-C16:1) + H2O -> Glycerophosphoglycerol + H+ + Hexadecenoate (n-C16:1) | cytosol | - | k141_196_7 | -
Phosphatidylglycerol phosphate phosphatase (periplasm, n-C14:0) | H2O + Phosphatidylglycerophosphate (didodecanoyl, n-C12:0) -> Phosphatidylglycerol (didodecanoyl, n-C12:0) + Phosphate | periplasm | 3.1.3.27 | k141_185_29 or k141_66_77 | -
Cardiolipin synthase (periplasmic, n-C12:0) | 2 Phosphatidylglycerol (didodecanoyl, n-C12:0) <-> Cardiolipin (tetradodecanoyl, n-C12:0) + Glycerol | periplasm | - | k141_209_11 or k141_254_115 or k141_315_17 | -
Cardiolipin hydrolase (periplasm, n-C12:0) | Cardiolipin (tetradodecanoyl, n-C12:0) + H2O -> H+ + 1,2-didodecanoyl-sn-glycerol 3-phosphate + Phosphatidylglycerol (didodecanoyl, n-C12:0) | periplasm | - | - | -
Phospholipase A1 (phosphatidate, n-C12:0) (periplasm) | H2O + 1,2-didodecanoyl-sn-glycerol 3-phosphate -> 2-dodecanoyl-sn-glycerol 3-phosphate + Dodecanoate (n-C12:0) | periplasm | 3.1.1.32 | k141_196_11 | -
Phospholipase A2 (phosphatidate, n-C12:0) (periplasm) | H2O + 1,2-didodecanoyl-sn-glycerol 3-phosphate -> 1-dodecanoyl-sn-glycerol 3-phosphate + Dodecanoate (n-C12:0) + H+ | periplasm | 3.1.1.4 | k141_196_11 | -
Lysophospholipase L1 (2-acylglycerophosphotidate, n-C12:0) (periplasm) | 1-dodecanoyl-sn-glycerol 3-phosphate + H2O -> Dodecanoate (n-C12:0) + Glycerol 3-phosphate + H+ | periplasm | 3.1.1.5 | k141_73_11 | -
Phospholipase A1 (phosphatidylglycerol, n-C12:0) (periplasm) | H2O + Phosphatidylglycerol (didodecanoyl, n-C12:0) -> 2-Acyl-sn-glycero-3-phosphoglycerol (n-C12:0) + Dodecanoate (n-C12:0) + H+ | periplasm | - | k141_196_11 | -
Phospholipase A2 (phosphatidylglycerol, n-C12:0) (periplasm) | H2O + Phosphatidylglycerol (didodecanoyl, n-C12:0) -> 1-Acyl-sn-glycero-3-phosphoglycerol (n-C12:0) + Dodecanoate (n-C12:0) + H+ | periplasm | - | k141_196_11 | -
Lysophospholipase L1 (2-acylglycerophosphoglycerol, n-C12:0) (periplasm) | 1-Acyl-sn-glycero-3-phosphoglycerol (n-C12:0) + H2O -> Dodecanoate (n-C12:0) + Glycerophosphoglycerol + H+ | periplasm | - | k141_73_11 | -
Glycerophosphodiester phosphodiesterase (Glycerophosphoglycerol) | Glycerophosphoglycerol + H2O -> Glycerol 3-phosphate + Glycerol + H+ | periplasm | 3.1.4.46 | k141_301_11 | -
Cardiolipin synthase (periplasmic, n-C14:0) | 2 Phosphatidylglycerol (ditetradecanoyl, n-C14:0) <-> Cardiolipin (tetratetradecanoyl, n-C14:0) + Glycerol | periplasm | - | k141_209_11 or k141_254_115 or k141_315_17 | -
Cardiolipin hydrolase (periplasm, n-C14:0) | Cardiolipin (tetratetradecanoyl, n-C14:0) + H2O -> H+ + 1,2-ditetradecanoyl-sn-glycerol 3-phosphate + Phosphatidylglycerol (ditetradecanoyl, n-C14:0) | periplasm | - | - | -
Phosphatidate phosphatase (periplasmic, n-C14:0) | H2O + 1,2-ditetradecanoyl-sn-glycerol 3-phosphate -> 1,2-Diacyl-sn-glycerol (ditetradecanoyl, n-C14:0) + Phosphate | periplasm | - | k141_185_29 | -
Phospholipase A1 (phosphatidylglycerol, n-C14:0) (periplasm) | H2O + Phosphatidylglycerol (ditetradecanoyl, n-C14:0) -> 2-Acyl-sn-glycero-3-phosphoglycerol (n-C14:0) + H+ + Tetradecanoate (n-C14:0) | periplasm | - | k141_196_11 | -
Cardiolipin synthase (periplasmic, n-C14:1) | 2 Phosphatidylglycerol (ditetradec-7-enoyl, n-C14:1) <-> Cardiolipin (tetratetradec-7-enoyl, n-C14:1) + Glycerol | periplasm | - | k141_209_11 or k141_254_115 or k141_315_17 | -
Cardiolipin hydrolase (periplasm, n-C14:1) | Cardiolipin (tetratetradec-7-enoyl, n-C14:1) + H2O -> H+ + 1,2-ditetradec-7-enoyl-sn-glycerol 3-phosphate + Phosphatidylglycerol (ditetradec-7-enoyl, n-C14:1) | periplasm | - | - | -
Phospholipase A1 (phosphatidate, n-C14:1) (periplasm) | H2O + 1,2-ditetradec-7-enoyl-sn-glycerol 3-phosphate -> 2-tetradec-7-enoyl-sn-glycerol 3-phosphate + Tetradecenoate (n-C14:1) | periplasm | 3.1.1.32 | k141_196_11 | -
Phospholipase A2 (phosphatidate, n-C14:1) (periplasm) | H2O + 1,2-ditetradec-7-enoyl-sn-glycerol 3-phosphate -> 1-tetradec-7-enoyl-sn-glycerol 3-phosphate + H+ + Tetradecenoate (n-C14:1) | periplasm | 3.1.1.4 | k141_196_11 | -
Lysophospholipase L1 (2-acylglycerophosphotidate, n-C14:1) (periplasm) | 1-tetradec-7-enoyl-sn-glycerol 3-phosphate + H2O -> Glycerol 3-phosphate + H+ + Tetradecenoate (n-C14:1) | periplasm | 3.1.1.5 | k141_73_11 | -
Phospholipase A1 (phosphatidylglycerol, n-C14:1) (periplasm) | H2O + Phosphatidylglycerol (ditetradec-7-enoyl, n-C14:1) -> 2-Acyl-sn-glycero-3-phosphoglycerol (n-C14:1) + H+ + Tetradecenoate (n-C14:1) | periplasm | - | k141_196_11 | -
Phospholipase A2 (phosphatidylglycerol, n-C14:1) (periplasm) | H2O + Phosphatidylglycerol (ditetradec-7-enoyl, n-C14:1) -> 1-Acyl-sn-glycero-3-phosphoglycerol (n-C14:1) + H+ + Tetradecenoate (n-C14:1) | periplasm | - | k141_196_11 | -
Lysophospholipase L1 (2-acylglycerophosphoglycerol, n-C14:1) (periplasm) | 1-Acyl-sn-glycero-3-phosphoglycerol (n-C14:1) + H2O -> Glycerophosphoglycerol + H+ + Tetradecenoate (n-C14:1) | periplasm | - | k141_73_11 | -
Cardiolipin synthase (periplasmic, n-C16:0) | 2 Phosphatidylglycerol (dihexadecanoyl, n-C16:0) <-> Cardiolipin (tetrahexadecanoyl, n-C16:0) + Glycerol | periplasm | - | k141_209_11 or k141_254_115 or k141_315_17 | -
Cardiolipin hydrolase (periplasm, n-C16:0) | Cardiolipin (tetrahexadecanoyl, n-C16:0) + H2O -> H+ + 1,2-dihexadecanoyl-sn-glycerol 3-phosphate + Phosphatidylglycerol (dihexadecanoyl, n-C16:0) | periplasm | - | - | -
Phosphatidate phosphatase (periplasmic, n-C16:0) | H2O + 1,2-dihexadecanoyl-sn-glycerol 3-phosphate -> 1,2-Diacyl-sn-glycerol (dihexadecanoyl, n-C16:0) + Phosphate | periplasm | 3.1.3.4 | k141_185_29 | -
Phospholipase A1 (phosphatidylglycerol, n-C16:0) (periplasm) | H2O + Phosphatidylglycerol (dihexadecanoyl, n-C16:0) -> 2-Acyl-sn-glycero-3-phosphoglycerol (n-C16:0) + H+ + Hexadecanoate (n-C16:0) | periplasm | - | k141_196_11 | -
Cardiolipin synthase (periplasmic, n-C16:1) | 2 Phosphatidylglycerol (dihexadec-9-enoyl, n-C16:1) <-> Cardiolipin (tetrahexadec-9-enoyl, n-C16:1) + Glycerol | periplasm | - | k141_209_11 or k141_254_115 or k141_315_17 | -
Cardiolipin hydrolase (periplasm, n-C16:1) | Cardiolipin (tetrahexadec-9-enoyl, n-C16:1) + H2O -> H+ + 1,2-dihexadec-9-enoyl-sn-glycerol 3-phosphate + Phosphatidylglycerol (dihexadec-9-enoyl, n-C16:1) | periplasm | - | - | -
Phospholipase A1 (phosphatidate, n-C16:1) (periplasm) | H2O + 1,2-dihexadec-9-enoyl-sn-glycerol 3-phosphate -> 2-hexadec-9-enoyl-sn-glycerol 3-phosphate + Hexadecenoate (n-C16:1) | periplasm | - | k141_196_11 | -
Phospholipase A2 (phosphatidate, n-C16:1) (periplasm) | H2O + 1,2-dihexadec-9-enoyl-sn-glycerol 3-phosphate -> 1-hexadec-9-enoyl-sn-glycerol 3-phosphate + H+ + Hexadecenoate (n-C16:1) | periplasm | - | k141_196_11 | -
Lysophospholipase L1 (2-acylglycerophosphotidate, n-C16:1) (periplasm) | 1-hexadec-9-enoyl-sn-glycerol 3-phosphate + H2O -> Glycerol 3-phosphate + H+ + Hexadecenoate (n-C16:1) | periplasm | - | k141_73_11 | -
Phospholipase A1 (phosphatidylglycerol, n-C16:1) (periplasm) | H2O + Phosphatidylglycerol (dihexadec-9-enoyl, n-C16:1) -> 2-Acyl-sn-glycero-3-phosphoglycerol (n-C16:1) + H+ + Hexadecenoate (n-C16:1) | periplasm | - | k141_196_11 | -
Phospholipase A2 (phosphatidylglycerol, n-C16:1) (periplasm) | H2O + Phosphatidylglycerol (dihexadec-9-enoyl, n-C16:1) -> 1-Acyl-sn-glycero-3-phosphoglycerol (n-C16:1) + H+ + Hexadecenoate (n-C16:1) | periplasm | - | k141_196_11 | -
Lysophospholipase L1 (2-acylglycerophosphoglycerol, n-C16:1) (periplasm) | 1-Acyl-sn-glycero-3-phosphoglycerol (n-C16:1) + H2O -> Glycerophosphoglycerol + H+ + Hexadecenoate (n-C16:1) | periplasm | - | k141_73_11 | -
Cardiolipin synthase (periplasmic, n-C18:0) | 2 Phosphatidylglycerol (dioctadecanoyl, n-C18:0) <-> Cardiolipin (tetraoctadecanoyl, n-C18:0) + Glycerol | periplasm | - | k141_209_11 or k141_254_115 or k141_315_17 | -
Cardiolipin hydrolase (periplasm, n-C18:0) | Cardiolipin (tetraoctadecanoyl, n-C18:0) + H2O -> H+ + 1,2-dioctadecanoyl-sn-glycerol 3-phosphate + Phosphatidylglycerol (dioctadecanoyl, n-C18:0) | periplasm | - | - | -
Phosphatidate phosphatase (periplasmic, n-C18:0) | H2O + 1,2-dioctadecanoyl-sn-glycerol 3-phosphate -> 1,2-Diacyl-sn-glycerol (dioctadecanoyl, n-C18:0) + Phosphate | periplasm | - | k141_185_29 | -
Phospholipase A1 (phosphatidylglycerol, n-C18:0) (periplasm) | H2O + Phosphatidylglycerol (dioctadecanoyl, n-C18:0) -> 2-Acyl-sn-glycero-3-phosphoglycerol (n-C18:0) + H+ + Octadecanoate (n-C18:0) | periplasm | - | k141_196_11 | -
Cardiolipin synthase (periplasmic, n-C18:1) | 2 Phosphatidylglycerol (dioctadec-11-enoyl, n-C18:1) <-> Cardiolipin (tetraoctadec-11-enoyl, n-C18:1) + Glycerol | periplasm | - | k141_209_11 or k141_254_115 or k141_315_17 | -
Cardiolipin hydrolase (periplasm, n-C18:1) | Cardiolipin (tetraoctadec-11-enoyl, n-C18:1) + H2O -> H+ + 1,2-dioctadec-11-enoyl-sn-glycerol 3-phosphate + Phosphatidylglycerol (dioctadec-11-enoyl, n-C18:1) | periplasm | - | - | -
Phosphatidate phosphatase (periplasmic, n-C18:1) | H2O + 1,2-dioctadec-11-enoyl-sn-glycerol 3-phosphate -> 1,2-Diacyl-sn-glycerol (dioctadec-11-enoyl, n-C18:1) + Phosphate | periplasm | - | k141_185_29 | -
Phospholipase A1 (phosphatidylglycerol, n-C18:1) (periplasm) | H2O + Phosphatidylglycerol (dioctadec-11-enoyl, n-C18:1) -> 2-Acyl-sn-glycero-3-phosphoglycerol (n-C18:1) + H+ + Octadecenoate (n-C18:1) | periplasm | - | k141_196_11 | -
Phosphatidylglycerol phosphate phosphatase (periplasm, n-C14:0) | H2O + Phosphatidylglycerophosphate (ditetradecanoyl, n-C14:0) -> Phosphatidylglycerol (ditetradecanoyl, n-C14:0) + Phosphate | periplasm | - | k141_185_29 or k141_66_77 | -
Phosphatidylglycerol phosphate phosphatase (periplasm, n-C14:1) | H2O + Phosphatidylglycerophosphate (ditetradec-7-enoyl, n-C14:1) -> Phosphatidylglycerol (ditetradec-7-enoyl, n-C14:1) + Phosphate | periplasm | - | k141_185_29 or k141_66_77 | -
Phosphatidylglycerol phosphate phosphatase (periplasm, n-C16:0) | H2O + Phosphatidylglycerophosphate (dihexadecanoyl, n-C16:0) -> Phosphatidylglycerol (dihexadecanoyl, n-C16:0) + Phosphate | periplasm | 3.1.3.27 | k141_185_29 or k141_66_77 | -
Phosphatidylglycerol phosphate phosphatase (periplasm, n-C16:1) | H2O + Phosphatidylglycerophosphate (dihexadec-9-enoyl, n-C16:1) -> Phosphatidylglycerol (dihexadec-9-enoyl, n-C16:1) + Phosphate | periplasm | 3.1.3.27 | k141_185_29 or k141_66_77 | -
Phosphatidylglycerol phosphate phosphatase (periplasm, n-C18:0) | H2O + Phosphatidylglycerophosphate (dioctadecanoyl, n-C18:0) -> Phosphatidylglycerol (dioctadecanoyl, n-C18:0) + Phosphate | periplasm | 3.1.3.27 | k141_185_29 or k141_66_77 | -
Phosphatidylglycerol phosphate phosphatase (periplasm, n-C18:1) | H2O + Phosphatidylglycerophosphate (dioctadec-11-enoyl, n-C18:1) -> Phosphatidylglycerol (dioctadec-11-enoyl, n-C18:1) + Phosphate | periplasm | 3.1.3.27 | k141_185_29 or k141_66_77 | -
Phospholipase A1 (phosphatidylethanolamine, n-C12:0) (periplasm) | H2O + Phosphatidylethanolamine (didodecanoyl, n-C12:0) -> 2-Acyl-sn-glycero-3-phosphoethanolamine (n-C12:0) + Dodecanoate (n-C12:0) + H+ | periplasm | - | k141_196_11 | -
Phospholipase A1 (phosphatidylethanolamine, n-C14:0) (periplasm) | H2O + Phosphatidylethanolamine (ditetradecanoyl, n-C14:0) -> 2-Acyl-sn-glycero-3-phosphoethanolamine (n-C14:0) + H+ + Tetradecanoate (n-C14:0) | periplasm | - | k141_196_11 | -
Phospholipase A1 (phosphatidylethanolamine, n-C14:1) (periplasm) | H2O + Phosphatidylethanolamine (ditetradec-7-enoyl, n-C14:1) -> 2-Acyl-sn-glycero-3-phosphoethanolamine (n-C14:1) + H+ + Tetradecenoate (n-C14:1) | periplasm | - | k141_196_11 | -
Phospholipase A1 (phosphatidylethanolamine, n-C16:0) (periplasm) | H2O + Phosphatidylethanolamine (dihexadecanoyl, n-C16:0) -> 2-Acyl-sn-glycero-3-phosphoethanolamine (n-C16:0) + H+ + Hexadecanoate (n-C16:0) | periplasm | 3.1.1.32 | k141_196_11 | -
Phospholipase A1 (phosphatidylethanolamine, n-C16:1) (periplasm) | H2O + Phosphatidylethanolamine (dihexadec-9enoyl, n-C16:1) -> 2-Acyl-sn-glycero-3-phosphoethanolamine (n-C16:1) + H+ + Hexadecenoate (n-C16:1) | periplasm | - | k141_196_11 | -
Phospholipase A1 (phosphatidylethanolamine, n-C18:0) (periplasm) | H2O + Phosphatidylethanolamine (dioctadecanoyl, n-C18:0) -> 2-Acyl-sn-glycero-3-phosphoethanolamine (n-C18:0) + H+ + Octadecanoate (n-C18:0) | periplasm | 3.1.1.32 | k141_196_11 | -
Phospholipase A1  phosphatidylethanolamine  n C181   periplasm | H2O + Phosphatidylethanolamine (dioctadec-11-enoyl, n-C18:1) -> 2-Acyl-sn-glycero-3-phosphoethanolamine (n-C18:1) + H+ + Vaccenic acid | periplasm | - | - | -
Phospholipase A1 (phosphatidylethanolamine, n-C18:1) (periplasm) | H2O + Phosphatidylethanolamine (dioctadec-11-enoyl, n-C18:1) -> 2-Acyl-sn-glycero-3-phosphoethanolamine (n-C18:1) + H+ + Octadecenoate (n-C18:1) | periplasm | - | k141_196_11 | -
Phospholipase A2 (phosphatidylethanolamine, n-C12:0) (periplasm) | H2O + Phosphatidylethanolamine (didodecanoyl, n-C12:0) -> 1-Acyl-sn-glycero-3-phosphoethanolamine (n-C12:0) + Dodecanoate (n-C12:0) + H+ | periplasm | - | k141_196_11 | -
Lysophospholipase L1 (2-acylglycerophosphoethanolamine, n-C12:0) (periplasm) | 1-Acyl-sn-glycero-3-phosphoethanolamine (n-C12:0) + H2O -> Dodecanoate (n-C12:0) + Sn-Glycero-3-phosphoethanolamine + H+ | periplasm | - | k141_73_11 | -
Glycerophosphodiester phosphodiesterase (Glycerophosphoethanolamine) | Sn-Glycero-3-phosphoethanolamine + H2O -> Ethanolamine + Glycerol 3-phosphate + H+ | periplasm | 3.1.4.2, 3.1.4.46 | k141_301_11 | -
Phospholipase A2 (phosphatidylethanolamine, n-C14:1) (periplasm) | H2O + Phosphatidylethanolamine (ditetradec-7-enoyl, n-C14:1) -> 1-Acyl-sn-glycero-3-phosphoethanolamine (n-C14:1) + H+ + Tetradecenoate (n-C14:1) | periplasm | - | k141_196_11 | -
Lysophospholipase L1 (2-acylglycerophosphoethanolamine, n-C14:1) (periplasm) | 1-Acyl-sn-glycero-3-phosphoethanolamine (n-C14:1) + H2O -> Sn-Glycero-3-phosphoethanolamine + H+ + Tetradecenoate (n-C14:1) | periplasm | - | k141_73_11 | -
Phospholipase A2 (phosphatidylethanolamine, n-C16:1) (periplasm) | H2O + Phosphatidylethanolamine (dihexadec-9enoyl, n-C16:1) -> 1-Acyl-sn-glycero-3-phosphoethanolamine (n-C16:1) + H+ + Hexadecenoate (n-C16:1) | periplasm | - | k141_196_11 | -
Lysophospholipase L1 (2-acylglycerophosphoethanolamine, n-C16:1) (periplasm) | 1-Acyl-sn-glycero-3-phosphoethanolamine (n-C16:1) + H2O -> Sn-Glycero-3-phosphoethanolamine + H+ + Hexadecenoate (n-C16:1) | periplasm | - | k141_73_11 | -
CDP-Diacylglycerol pyrophostatase (n-C14:0) | CDP-1,2-ditetradecanoylglycerol + H2O -> CMP + 2 H+ + 1,2-ditetradecanoyl-sn-glycerol 3-phosphate | cytosol | 3.6.1.26 | k141_122_50 | -
CDP-diacylglycerol synthetase (n-C14:0) | CTP + H+ + 1,2-ditetradecanoyl-sn-glycerol 3-phosphate -> CDP-1,2-ditetradecanoylglycerol + Diphosphate | cytosol | 2.7.7.41 | k141_325_40 or k141_328_6 | -
Phosphatidate phosphatase (n-C14:0) | H2O + 1,2-ditetradecanoyl-sn-glycerol 3-phosphate -> 1,2-Diacyl-sn-glycerol (ditetradecanoyl, n-C14:0) + Phosphate | cytosol | - | k141_185_29 | -
Diacylglycerol kinase (n-C14:0) | 1,2-Diacyl-sn-glycerol (ditetradecanoyl, n-C14:0) + ATP -> ADP + H+ + 1,2-ditetradecanoyl-sn-glycerol 3-phosphate | cytosol | - | k141_117_21 | -
CDP-Diacylglycerol pyrophostatase (n-C16:0) | CDP-1,2-dihexadecanoylglycerol + H2O -> CMP + 2 H+ + 1,2-dihexadecanoyl-sn-glycerol 3-phosphate | cytosol | 3.6.1.26 | k141_122_50 | -
CDP-diacylglycerol synthetase (n-C16:0) | CTP + H+ + 1,2-dihexadecanoyl-sn-glycerol 3-phosphate -> CDP-1,2-dihexadecanoylglycerol + Diphosphate | cytosol | 2.7.7.41 | k141_325_40 or k141_328_6 | -
Phosphatidate phosphatase (n-C16:0) | H2O + 1,2-dihexadecanoyl-sn-glycerol 3-phosphate -> 1,2-Diacyl-sn-glycerol (dihexadecanoyl, n-C16:0) + Phosphate | cytosol | 3.1.3.4 | k141_185_29 | -
Diacylglycerol kinase (n-C16:0) | 1,2-Diacyl-sn-glycerol (dihexadecanoyl, n-C16:0) + ATP -> ADP + H+ + 1,2-dihexadecanoyl-sn-glycerol 3-phosphate | cytosol | 2.7.1.107 | k141_117_21 or k141_85_58 | -
CDP-Diacylglycerol pyrophostatase (n-C18:0) | CDP-1,2-dioctadecanoylglycerol + H2O -> CMP + 2 H+ + 1,2-dioctadecanoyl-sn-glycerol 3-phosphate | cytosol | 3.6.1.26 | k141_122_50 | -
CDP-diacylglycerol synthetase (n-C18:0) | CTP + H+ + 1,2-dioctadecanoyl-sn-glycerol 3-phosphate -> CDP-1,2-dioctadecanoylglycerol + Diphosphate | cytosol | 2.7.7.41 | k141_325_40 or k141_328_6 | -
Phosphatidate phosphatase (n-C18:0) | H2O + 1,2-dioctadecanoyl-sn-glycerol 3-phosphate -> 1,2-Diacyl-sn-glycerol (dioctadecanoyl, n-C18:0) + Phosphate | cytosol | - | k141_185_29 | -
Diacylglycerol kinase (n-C18:0) | 1,2-Diacyl-sn-glycerol (dioctadecanoyl, n-C18:0) + ATP -> ADP + H+ + 1,2-dioctadecanoyl-sn-glycerol 3-phosphate | cytosol | - | k141_117_21 | -
CDP-Diacylglycerol pyrophostatase (n-C18:1) | CDP-1,2-dioctadec-11-enoylglycerol + H2O -> CMP + 2 H+ + 1,2-dioctadec-11-enoyl-sn-glycerol 3-phosphate | cytosol | 3.6.1.26 | k141_122_50 | -
CDP-diacylglycerol synthetase (n-C18:1) | CTP + H+ + 1,2-dioctadec-11-enoyl-sn-glycerol 3-phosphate -> CDP-1,2-dioctadec-11-enoylglycerol + Diphosphate | cytosol | 2.7.7.41 | k141_325_40 or k141_328_6 | -
Phosphatidate phosphatase (n-C18:1) | H2O + 1,2-dioctadec-11-enoyl-sn-glycerol 3-phosphate -> 1,2-Diacyl-sn-glycerol (dioctadec-11-enoyl, n-C18:1) + Phosphate | cytosol | - | k141_185_29 | -
Diacylglycerol kinase (n-C18:1) | 1,2-Diacyl-sn-glycerol (dioctadec-11-enoyl, n-C18:1) + ATP -> ADP + H+ + 1,2-dioctadec-11-enoyl-sn-glycerol 3-phosphate | cytosol | - | k141_117_21 | -

Genes: k141_292_32, k141_292_31, k141_254_71, k141_254_67, k141_324_50, k141_122_84, k141_324_9, k141_130_30, k141_122_50, k141_209_11, k141_254_115, k141_315_17, k141_117_21, k141_85_58, k141_325_40, k141_328_6, k141_117_22, k141_104_79, k141_180_85, k141_180_110, k141_301_11, k141_73_11, k141_196_7, k141_185_29, k141_66_77, k141_169_57, k141_196_11, k141_61_27, k141_22_3